Phenylalanine metabolism in Lactobacillus johnsonii (strain FI9785)
Subsystem of Path2Models BMID000000141107, a genome-scale metabolic model of Lactobacillus johnsonii (strain FI9785). It holds 3 reactions and 4 genes.
The model assigns no subsystems; reactions are grouped by the KEGG pathway of their KEGG reaction, so a group may be only a fragment of its pathway. Arrows are two-way because the pipeline did not curate directions.

1. acetaldehyde:NAD+ oxidoreductase (CoA-acetylating), EC 1.2.1.10
   H(+) + NADH(2-) + acetyl-CoA(4-) ⇌ CoA + acetaldehyde + NAD(+)  (intracellular)
   Genes: FI9785_1548 or MetaCyc_GJ95_1482_MONOMER

2. Phenylethylalcohol:NAD+ oxidoreductase, EC 1.1.1.1, 1.1.1.90
   H(+) + NADH(2-) + phenylacetaldehyde ⇌ 2-phenylethanol + NAD(+)  (intracellular)
   Genes: MetaCyc_GJ95_1482_MONOMER

3. L-Phenylalanine:2-oxoglutarate aminotransferase, EC 2.6.1.1, 2.6.1.24, 2.6.1.42, 2.6.1.5, 2.6.1.57, 2.6.1.58, 2.6.1.60, 2.6.1.7, 2.6.1.9
   2-oxoglutarate + L-phenylalanine ⇌ keto-phenylpyruvate + L-glutamate  (intracellular)
   Genes: MetaCyc_GJ95_994_MONOMER or MetaCyc_GJ95_816_MONOMER